KBase model GCF_001021025.1: genome-scale metabolic model of Corynebacterium epidermidicanis

The model has 1058 reactions, 1008 metabolites and 601 genes. Metabolites by compartment: cytosol 918, extracellular space 90.
The model file names no subsystems; reactions are grouped by the subsystem or pathway that their identifiers have in BiGG, VMH, KEGG or MetaCyc, so a group may be only a fragment of its pathway.

Subsystems (reactions, genes):
- Reactions with no subsystem: 182, 152
- Exchange and demand reactions: 93, 0
- Glycerophospholipid metabolism: 71, 9
- Transport: 56, 36
- Purine metabolism: 48, 32
- Porphyrin and chlorophyll metabolism: 35, 23
- Transport, Inner Membrane: 33, 25
- Pyrimidine metabolism: 29, 27
- Glycolysis / Gluconeogenesis: 19, 22
- Glycine, serine and threonine metabolism: 19, 26
- Phenylalanine, tyrosine and tryptophan biosynthesis: 19, 19
- Arginine and proline metabolism: 18, 15
- Lipopolysaccharide biosynthesis: 18, 0
- Fatty acid elongation: 17, 8
- Valine, leucine and isoleucine degradation: 17, 16
- Histidine metabolism: 15, 18
- Ubiquinone and other terpenoid-quinone biosynthesis: 14, 7
- Fatty acid biosynthesis: 14, 8
- Folate biosynthesis: 13, 9
- Cysteine and methionine metabolism: 13, 11
- Terpenoid backbone biosynthesis: 13, 8
- Amino sugar and nucleotide sugar metabolism: 13, 13
- Pentose phosphate pathway: 12, 14
- Citrate cycle (TCA cycle): 11, 8
- Pantothenate and CoA biosynthesis: 11, 7
- Nicotinate and nicotinamide metabolism: 10, 10
- Lipopolysaccharide Biosynthesis / Recycling: 10, 0
- Oxidative Phosphorylation: 9, 11
- Riboflavin metabolism: 9, 5
- Alanine, aspartate and glutamate metabolism: 9, 10
- One carbon pool by folate: 8, 5
- Inorganic Ion Transport and Metabolism: 8, 19
- Valine, leucine and isoleucine biosynthesis: 8, 6
- Peptidoglycan biosynthesis: 7, 5
- Pyruvate metabolism: 7, 9
- Propanoate metabolism: 7, 6
- Lysine biosynthesis: 7, 5
- Cofactor and Prosthetic Group Biosynthesis: 6, 7
- Thiamine metabolism: 6, 5
- Starch and sucrose metabolism: 6, 4
- Streptomycin biosynthesis: 5, 5
- beta-Alanine metabolism: 5, 9
- Galactose metabolism: 5, 7
- Vitamin B6 metabolism: 4, 5
- Tyrosine metabolism: 4, 4
- Transport, extracellular: 4, 3
- Fatty Acid Degradation: 4, 9
- Biotin metabolism: 4, 4
- Carotenoid biosynthesis: 3, 1
- Methane metabolism: 3, 3
- Phenylalanine metabolism: 3, 4
- Inositol phosphate metabolism: 3, 2
- Fructose and mannose metabolism: 3, 4
- Citric Acid Cycle: 3, 3
- Glyoxylate and dicarboxylate metabolism: 3, 6
- D-Glutamine and D-glutamate metabolism: 3, 3
- Glycerolipid metabolism: 3, 5
- Benzoate degradation: 2, 2
- Cysteine Metabolism: 2, 4
- Taurine and hypotaurine metabolism: 2, 2
- Transport, Vacuolar: 2, 2
- Carbon fixation in photosynthetic organisms: 2, 4
- Aminobenzoate degradation: 2, 2
- Sulfur metabolism: 2, 1
- Pentose and glucuronate interconversions: 2, 2
- superpathway of chorismate metabolism: 2, 1
- Glutathione metabolism: 2, 5
- adenosylcobalamin biosynthesis II (aerobic): 2, 2
- D-Alanine metabolism: 2, 1
- aerobic respiration I (cytochrome c): 2, 3
- Synthesis and degradation of ketone bodies: 2, 4
- long-chain fatty acid activation: 2, 5
- Valine, leucine, and isoleucine metabolism: 2, 2
- Lipid A-core biosynthesis (E. coli K-12): 2, 0
- Fatty acid synthesis: 2, 0
- S-adenosyl-L-methionine cycle I: 1, 1
- (aminomethyl)phosphonate degradation: 1, 1
- Purine and Pyrimidine Biosynthesis: 1, 1
- Vitamin B12 metabolism: 1, 1
- Butirosin and neomycin biosynthesis: 1, 1
- Teichoic acid biosynthesis: 1, 1
- Peptidoglycan Metabolism: 1, 2
- 1,3-propanediol biosynthesis (engineered): 1, 1
- superoxide radicals degradation: 1, 1
- TCA cycle VII (acetate-producers): 1, 1
- Lysine degradation: 1, 0
- Nitrogen metabolism: 1, 1
- Alanine and Aspartate Metabolism: 1, 1
- heterolactic fermentation: 1, 1
- ATP biosynthesis: 1, 5
- Butanoate metabolism: 1, 5
- ophiobolin F biosynthesis: 1, 1
- enterobacterial common antigen biosynthesis: 1, 1
- Quinone Biosynthesis: 1, 1
- pyruvate to cytochrome bo oxidase electron transfer: 1, 1
- Carbon fixation pathways in prokaryotes: 1, 2
- superpathway of cytosolic glycolysis (plants), pyruvate dehydrogenase and TCA cycle: 1, 1
- Channel-type facilitator: 1, 2
- Styrene degradation: 1, 1
- trehalose biosynthesis I: 1, 1
- Nucleotide Metabolism: 1, 1
- superpathway of histidine, purine, and pyrimidine biosynthesis: 1, 1
- Transport, Outer Membrane Porin: 1, 1
- Tryptophan metabolism: 1, 1
- Respiration: 1, 2
- sedoheptulose bisphosphate bypass: 1, 1
- pyruvate fermentation to ethanol II: 1, 1
- superpathway of purine nucleotides de novo biosynthesis II: 1, 1
- pentose phosphate pathway (oxidative branch) I: 1, 1
- Fatty acid activation: 1, 5
- Alternate Carbon Metabolism: 1, 1
- superpathway of (Kdo)2-lipid A biosynthesis: 1, 0
- Lipids: 1, 0
- L-lysine biosynthesis I: 1, 0
- Toluene degradation: 1, 0

Biomass reaction GramNegativeBiomass auto biomass: 35.5403 H2O + 40.1102 ATP + 0.00309647 NAD + 0.00309647 NADP + 0.00309647 CoA + 0.00309647 FAD + 0.00309647 Pyridoxal phosphate + 0.00309647 S-Adenosyl-L-methionine + 0.219088 L-Glutamate + 0.00309647 Heme + 0.00309647 Mn2+ + 0.50987 Glycine + 0.00309647 Zn2+ + 0.427934 L-Alanine + 0.135407 GTP + 0.285438 L-Lysine + 0.200831 L-Aspartate + 0.00309647 GSH + 0.00309647 Sulfate + 0.246697 L-Arginine + 0.0841036 CTP + 0.219088 L-Glutamine + 0.179456 L-Serine + 0.00309647 TPP + 0.00309647 Cu2+ + 0.127801 L-Methionine + 0.0908319 UTP + 0.00309647 Ca2+ + 0.0472019 L-Tryptophan + 0.154519 L-Phenylalanine + 0.120677 L-Tyrosine + 0.0761465 L-Cysteine + 0.00309647 Tetrahydrofolate + 0.00309647 Cl- + 0.375389 L-Leucine + 0.0134242 dATP + 0.00309647 Putrescine + 0.0792636 L-Histidine + 0.184355 L-Proline + 0.200831 L-Asparagine + 0.00309647 Co2+ + 0.352233 L-Valine + 0.211073 L-Threonine + 0.00309647 Calomide + 0.00309647 10-Formyltetrahydrofolate + 0.00309647 K+ + 0.00309647 Riboflavin + 0.0186145 dGTP + 0.00309647 Mg + 0.00309647 Spermidine + 0.241799 L-Isoleucine + 0.00309647 5-Methyltetrahydrofolate + 0.0186145 dCTP + 0.0134242 TTP + 0.00309647 Siroheme + 0.0250106 Bactoprenyl diphosphate + 0.00309647 Fe2+ + 0.00309647 fe3 + 0.00309647 ACP + 0.00309647 2-Demethylmenaquinone 8 + 0.0250106 core oligosaccharide lipid A + 0.00309647 Menaquinone 8 + 0.010648 phosphatidylethanolamine dioctadecanoyl + 0.010648 Phosphatidylglycerol dioctadecanoyl + 0.00309647 Ubiquinone-8 + 0.0250106 Peptidoglycan polymer (n subunits) + 0.010648 Diisoheptadecanoylphosphatidylethanolamine + 0.010648 Dianteisoheptadecanoylphosphatidylethanolamine + 0.010648 Diisoheptadecanoylphosphatidylglycerol + 0.010648 Dianteisoheptadecanoylphosphatidylglycerol + 0.010648 Stearoylcardiolipin (B. subtilis) + 0.010648 Isoheptadecanoylcardiolipin (B. subtilis) + 0.010648 Anteisoheptadecanoylcardiolipin (B. subtilis) + Protein biosynthesis + DNA replication + RNA transcription => 40 ADP + 39.9969 Phosphate + 0.484595 PPi + 40 H+ + 0.00309647 Dimethylbenzimidazole + 0.00309647 Cobinamide + Biomass + 0.00309647 apo-ACP + 0.0250106 Peptidoglycan polymer (n-1 subunits)